Glycolysis / Gluconeogenesis in Corynebacterium accolens
Subsystem of 38284.26 (emmamglass/ProbioticsAndWomensHealth), a genome-scale metabolic model of Corynebacterium accolens. It holds 26 reactions and 39 genes.
The model file names no subsystems; reactions are grouped by the subsystem or pathway that their identifiers have in BiGG, VMH, KEGG or MetaCyc, so a group may be only a fragment of its pathway.
Gene identifiers with a prefix, such as lil:LA_2115, appear to be sequence matches in KEGG and can belong to other species.

- Dihydrolipoamide-E + NAD <-> Enzyme N6-(lipoyl)lysine + NADH + H+ in the cytosol. Enzyme N6-(Dihydrolipoyl)Lysine:Nad+ Oxidoreductase; Dihydrolipoyl Dehydrogenase (EC 1.8.1.4), encoded by lil:LA_2115 or csx:CSING_01495 or dru:Desru_3401 or cpho:CPHO_01305 or edu:LIU_07070.
- Ethanol + NAD <-> NADH + H+ + Acetaldehyde in the cytosol. ALCOHOL-DEHYDROG-RXN (EC 1.1.1.1, 1.1.1.71), encoded by nox:C5F49_08090 or lpt:zj316_0295 or ams:AMIS_46280 or cur:cu1829.
- Acetaldehyde + H2O + NADP <-> Acetate + NADPH + 2 H+ in the cytosol. Aldehyde Dehydrogenase, Putative / Antiquitin, Putative (EC 1.2.1.3, 1.2.1.4, 1.2.1.5), encoded by cstr:CBE89_02380.
- H2O + NAD + Acetaldehyde <-> NADH + Acetate + 2 H+ in the cytosol. Aldehyde Dehydrogenase, Putative (Aldh) (EC 1.2.1.3, 1.2.1.5), encoded by sld:T261_0279.
- L-Lactate + NAD <-> NADH + Pyruvate + H+ in the cytosol. (S)-Lactate:NAD+ oxidoreductase (EC 1.1.1.27), encoded by ccj:UL81_10905.
- Pyruvate + TPP + H+ -> 2-Hydroxyethyl-ThPP + CO2 in the cytosol. pyruvate dehydrogenase E1 component alpha subunit (EC 1.2.4.1, 2.2.1.6, 4.1.1.1), encoded by cstr:CBE89_04675 or cstr:CBE89_10280 or ccj:UL81_05240 or cstr:CBE89_07875.
- Lipoamide + 2-Hydroxyethyl-ThPP <-> TPP + S-Acetyldihydrolipoamide in the cytosol. 2-(alpha-Hydroxyethyl)thiamine diphosphate:lipoamide (EC 1.2.4.1), encoded by cstr:CBE89_04675.
- ADP + Phosphoenolpyruvate + H+ <-> ATP + Pyruvate in the cytosol. ATP:pyruvate 2-O-phosphotransferase (EC 2.7.1.40), encoded by ccj:UL81_07545.
- 3-Phosphoglycerate + ATP <-> 1,3-Bisphospho-D-glycerate + ADP in the cytosol. 3-PGK (EC 2.7.2.3), encoded by ccg:CCASEI_07500 or dsd:GD606_04755.
- NAD + Phosphate + Glyceraldehyde3-phosphate <-> NADH + H+ + 1,3-Bisphospho-D-glycerate in the cytosol. 3-phosphoglyceraldehyde dehydrogenase (EC 1.2.1.12, 1.2.1.59), encoded by cstr:CBE89_07510 or cmin:NCTC10288_01656.
- Oxaloacetate + ITP -> Phosphoenolpyruvate + CO2 + IDP in the cytosol. Itp:Oxaloacetate Carboxy-Lyase (Adding Itp; Phosphoenolpyruvate-Forming) (EC 4.1.1.32), encoded by ccj:UL81_10635.
- Oxaloacetate + GTP <-> CO2 + GDP + Phosphoenolpyruvate in the cytosol. Gtp:Oxaloacetate Carboxy-Lyase (Adding Gtp;Phosphoenolpyruvate-Forming) (EC 4.1.1.32), encoded by ccj:UL81_10635.
- 2-Phospho-D-glycerate <-> H2O + Phosphoenolpyruvate in the cytosol. 14-3-2-protein (EC 4.2.1.11), encoded by ccj:UL81_04215.
- 3-Phosphoglycerate <-> 2-Phospho-D-glycerate in the cytosol. 2-Phospho-D-glycerate 2,3-phosphomutase (EC 5.4.2.1, 5.4.2.11, 5.4.2.12), encoded by cstr:CBE89_12130 or oto:ADJ79_06840.
- Glucose-1-phosphate <-> D-glucose-6-phosphate in the cytosol. Phosphoglucomutase (EC 5.4.2.2, 5.4.2.5), encoded by salx:SALLE_v1c03860.
- D-glucose-6-phosphate <-> beta-D-Glucose 6-phosphate in the cytosol. Glucose-6-Phosphate Isomerase (EC 5.1.3.15, 5.3.1.9), encoded by cmin:NCTC10288_01732 or phw:G7075_10375.
- beta-D-Glucose 6-phosphate <-> D-fructose-6-phosphate in the cytosol. Glucose-6-Phosphate Isomerase (EC 5.3.1.9), encoded by cmin:NCTC10288_01732 or phw:G7075_10375.
- beta-D-Glucose + ATP <-> ADP + H+ + beta-D-Glucose 6-phosphate in the cytosol. Glucokinase (EC 2.7.1.1, 2.7.1.2), encoded by cmin:NCTC10288_01919 or bcoh:BC6307_10380 or ccj:UL81_07925.
- D-Glucose <-> beta-D-Glucose in the cytosol. Aldose 1-epimerase (EC 5.1.3.3), encoded by csp:WM42_0782.
- H2O + Glucose-1-phosphate -> Phosphate + ALPHA-D-GLUCOSE in the cytosol. Alpha-D-Glucose-1-Phosphate Phosphohydrolase (EC 3.1.3.10), encoded by kbs:EPA93_12790 or ngv:CDO52_24030.
- ALPHA-D-GLUCOSE + ATP <-> ADP + H+ + 6-O-phosphonato-alpha-D-glucopyranose in the cytosol. ATP:alpha-D-glucose 6-phosphotransferase (EC 2.7.1.1, 2.7.1.2), encoded by cmin:NCTC10288_01919 or bcoh:BC6307_10380 or ccj:UL81_07925.
- 6-O-phosphonato-alpha-D-glucopyranose <-> 6-O-phosphonato-beta-D-fructofuranose in the cytosol. RXN-6182 (EC 5.3.1.9), encoded by cmin:NCTC10288_01732 or phw:G7075_10375.
- H2O + 1,6-di-O-phosphonato-beta-D-fructofuranose <-> Phosphate + 6-O-phosphonato-beta-D-fructofuranose in the cytosol. D-fructose 1,6-diphosphatase (EC 3.1.3.11), encoded by ccj:UL81_04355.
- ATP + 6-O-phosphonato-beta-D-fructofuranose <-> ADP + H+ + 1,6-di-O-phosphonato-beta-D-fructofuranose in the cytosol. 6-phosphofructokinase (EC 2.7.1.11), encoded by csx:CSING_06105.
- 1,6-di-O-phosphonato-beta-D-fructofuranose <-> Glycerone-phosphate + Glyceraldehyde3-phosphate in the cytosol. 1,6-Diphosphofructose aldolase (EC 4.1.2.13), encoded by ccj:UL81_10345.
- Glyceraldehyde3-phosphate <-> Glycerone-phosphate in the cytosol. Triosephosphate Isomerase (EC 5.3.1.1), encoded by csu:CSUB_C1425 or csx:CSING_06655.

Genes: cmin:NCTC10288_01732, phw:G7075_10375, csu:CSUB_C1425, csx:CSING_06655, cmin:NCTC10288_01919, bcoh:BC6307_10380, ccj:UL81_07925, cstr:CBE89_04675, cstr:CBE89_10280, ccj:UL81_05240, cstr:CBE89_07875, cstr:CBE89_02380, lil:LA_2115, csx:CSING_01495, dru:Desru_3401, cpho:CPHO_01305, edu:LIU_07070, nox:C5F49_08090, lpt:zj316_0295, ams:AMIS_46280, cur:cu1829, ccj:UL81_10905, ccj:UL81_10345, sld:T261_0279, ccg:CCASEI_07500, dsd:GD606_04755, ccj:UL81_04355, cstr:CBE89_07510, cmin:NCTC10288_01656, ccj:UL81_10635, csx:CSING_06105, cstr:CBE89_12130, oto:ADJ79_06840, ccj:UL81_07545, salx:SALLE_v1c03860, csp:WM42_0782, kbs:EPA93_12790, ngv:CDO52_24030, ccj:UL81_04215